workspaceFinalTests12thSep (franciscozorrilla/Chalmers-iGEM2018): Biosynthesis of secondary metabolites (part 4 of 4)
Organism: an organism or community that the file does not name
503 reactions and 325 genes.

378. squalene epoxidase (NADP), EC 1.14.14.17
   H+ + NADPH + oxygen + squalene => (S)-2,3-epoxysqualene + H2O + NADP(+)  (system)
   Genes: KQC43721.1
   Note: Reaction included by getModelFromHomology

379. isopentenyl-diphosphate D-isomerase, EC 5.3.3.2
   isopentenyl diphosphate <=> prenyl diphosphate(3-)  (system)
   Genes: KQC40515.1 or KQC45842.1
   Note: Reaction included by getModelFromHomology

380. mevalonate kinase (gtp), EC 2.7.1.36
   (R)-mevalonate + GTP => (R)-5-phosphomevalonic acid + GDP + H+  (system)
   Genes: KQC41958.1
   Note: Reaction included by getModelFromHomology

381. mevalonate kinase (UTP), EC 2.7.1.36
   (R)-mevalonate + UTP => (R)-5-phosphomevalonic acid + H+ + UDP  (system)
   Genes: KQC41958.1
   Note: Reaction included by getModelFromHomology

382. acetyl-CoA C-acyltransferase (acetyl-CoA), EC 2.3.1.16
   acetoacetyl-CoA + CoA => 2 acetyl-CoA  (system)
   Genes: KQC43355.1
   Note: Reaction included by getModelFromHomology

383. 4-hydroxy-L-threonine synthase, EC 4.2.3.1
   4-(phosphonooxy)-L-threonine + H2O => 4-hydroxy-L-threonine + phosphate  (system)
   Genes: KQC45228.1
   Note: Reaction included by getModelFromHomology

384. acetyl-CoA C-acyltransferase (octanoyl-CoA), EC 2.3.1.16
   3-oxodecanoyl-CoA + CoA => acetyl-CoA + octanoyl-CoA  (system)
   Genes: KQC43355.1
   Note: Reaction included by getModelFromHomology

385. peroxisomal acyl-CoA thioesterase, EC 3.1.2.2
   H2O + octanoyl-CoA => CoA + H+ + octanoate  (system)
   Genes: KQC42956.1
   Note: Reaction included by getModelFromHomology

386. acyl-CoA oxidase (octanoyl-CoA), EC 1.3.3.6
   octanoyl-CoA + oxygen => hydrogen peroxide + trans-oct-2-enoyl-CoA  (system)
   Genes: KQC44054.1
   Note: Reaction included by getModelFromHomology

387. acetyl-CoA C-acyltransferase (decanoyl-CoA), EC 2.3.1.16
   3-oxolauroyl-CoA + CoA => acetyl-CoA + decanoyl-CoA  (system)
   Genes: KQC43355.1
   Note: Reaction included by getModelFromHomology

388. acyl-CoA oxidase (decanoyl-CoA), EC 1.3.3.6
   decanoyl-CoA + oxygen => hydrogen peroxide + trans-dec-2-enoyl-CoA  (system)
   Genes: KQC44054.1
   Note: Reaction included by getModelFromHomology

389. peroxisomal acyl-CoA thioesterase, EC 3.1.2.2
   decanoyl-CoA + H2O => CoA + decanoate + H+  (system)
   Genes: KQC42956.1
   Note: Reaction included by getModelFromHomology

390. adenosine monophosphate deaminase, EC 3.5.4.6
   AMP + H+ + H2O => ammonium + IMP  (system)
   Genes: KQC41736.1
   Note: Reaction included by getModelFromHomology

391. adenylate kinase, EC 2.7.4.10, 2.7.4.3
   AMP + ATP => 2 ADP  (system)
   Genes: KQC44227.1 or KQC44757.1 or KQC45113.1
   Note: Reaction included by getModelFromHomology

392. adenylate kinase (GTP), EC 2.7.4.10
   AMP + GTP <=> ADP + GDP  (system)
   Genes: KQC44227.1 or KQC44757.1
   Note: Reaction included by getModelFromHomology

393. aldehyde dehydrogenase (2-phenylethanol, NAD), EC 1.1.1.-, 1.1.1.1, 1.1.1.284
   H+ + NADH + phenylacetaldehyde => 2-phenylethanol + NAD  (system)
   Genes: KQC41216.1 or KQC41839.1 or KQC42048.1 or KQC44098.1 or KQC45115.1 or KQC45551.1
   Note: Reaction included by getModelFromHomology

394. aldehyde dehydrogenase (2-phenylethanol, NADP), EC 1.1.1.2
   H+ + NADPH + phenylacetaldehyde => 2-phenylethanol + NADP(+)  (system)
   Genes: KQC42065.1 or KQC45188.1
   Note: Reaction included by getModelFromHomology

395. aldehyde dehydrogenase (3-aminopropanal, NAD), EC 1.2.1.3
   3-aminopropanal + H2O + NAD => beta-alanine + 2 H+ + NADH  (system)
   Genes: KQC40567.1 or KQC40810.1 or KQC41864.1 or KQC41919.1 or KQC41920.1 or KQC44387.1
   Note: Reaction included by getModelFromHomology

396. aldehyde dehydrogenase (phenylacetaldehyde, NAD), EC 1.2.1.3
   H2O + NAD + phenylacetaldehyde => 2 H+ + NADH + phenylacetic acid  (system)
   Genes: KQC40567.1 or KQC40810.1 or KQC41919.1 or KQC41920.1 or KQC44387.1
   Note: Reaction included by getModelFromHomology

397. Aminobutyraldehyde dehydrogenase, EC 1.2.1.5
   4-aminobutanal + H2O + NAD => gamma-aminobutyrate + 2 H+ + NADH  (system)
   Genes: KQC40567.1 or KQC40810.1 or KQC41919.1 or KQC41920.1 or KQC44387.1
   Note: Reaction included by getModelFromHomology

398. C-5 sterol desaturase, EC 1.14.19.20
   episterol + H+ + NADPH + oxygen => ergosta-5,7,24(28)-trien-3beta-ol + 2 H2O + NADP(+)  (system)
   Genes: KQC42180.1
   Note: Reaction included by getModelFromHomology

399. catalase, EC 1.11.1.6
   2 hydrogen peroxide => 2 H2O + oxygen  (system)
   Genes: KQC43801.1 or KQC44730.1
   Note: Reaction included by getModelFromHomology

400. cysteine synthase, EC 2.5.1.47, 2.5.1.49
   hydrogen sulfide + O-acetyl-L-serine => acetate + H+ + L-cysteine  (system)
   Genes: KQC42387.1
   Note: Reaction included by getModelFromHomology

401. cystathionine gamma-synthase, EC 2.5.1.48
   L-cysteine + O-acetyl-L-homoserine => acetate + H+ + L-cystathionine  (system)
   Genes: KQC41692.1 or KQC42079.1 or KQC42858.1
   Note: Reaction included by getModelFromHomology

402. cystathionine b-lyase, EC 4.4.1.8
   H2O + L-cystathionine => ammonium + L-homocysteine + pyruvate  (system)
   Genes: KQC44037.1 or KQC44105.1
   Note: Reaction included by getModelFromHomology

403. 5-methyltetrahydropteroyltriglutamate-homocysteine S-methyltransferase, EC 2.1.1.14
   5-methyltetrahydropteroyltri-L-glutamic acid + L-homocysteine => L-methionine + tetrahydropteroyltri-L-glutamic acid  (system)
   Genes: KQC44406.1
   Note: Reaction included by getModelFromHomology

404. methionine adenosyltransferase, EC 2.5.1.6
   ATP + H2O + L-methionine => diphosphate + phosphate + S-adenosyl-L-methionine  (system)
   Genes: KQC42287.1 or KQC44508.1
   Note: Reaction included by getModelFromHomology

405. homocysteine S-methyltransferase, EC 2.1.1.10
   L-homocysteine + S-adenosyl-L-methionine => H+ + L-methionine + S-adenosyl-L-homocysteine  (system)
   Genes: KQC40372.1 or KQC42067.1 or KQC42076.1
   Note: Reaction included by getModelFromHomology

406. S-adenosyl-L-methionine:3-hexaprenyl-4,5-dihydroxylate O-methyltransferase, EC 1.14.13.-, 2.1.1.114, 2.1.1.201, 2.1.1.64, 2.7.-.-
   3-hexaprenyl-4,5-dihydroxybenzoic acid + S-adenosyl-L-methionine => 3-hexaprenyl-4-hydroxy-5-methoxybenzoic acid + H+ + S-adenosyl-L-homocysteine  (system)
   Genes: KQC44776.1 and KQC43980.1 and KQC43651.1 and KQC42305.1 and KQC41668.1 and KQC41227.1 and KQC41031.1
   Note: Reaction included by getModelFromHomology

407. S-adenosyl-methionine delta-24-sterol-c-methyltransferase, EC 2.1.1.41
   S-adenosyl-L-methionine + zymosterol => fecosterol + H+ + S-adenosyl-L-homocysteine  (system)
   Genes: KQC41761.1
   Note: Reaction included by getModelFromHomology

408. methionine synthase, EC 2.1.1.14
   5-methyltetrahydrofolate + L-homocysteine => H+ + L-methionine + THF  (system)
   Genes: KQC44406.1
   Note: Reaction included by getModelFromHomology

409. formaldehyde dehydrogenase, EC 1.1.1.-, 1.1.1.1, 1.1.1.284
   formaldehyde + glutathione + NAD => H+ + NADH + S-formylglutathione  (system)
   Genes: KQC45115.1
   Note: Reaction included by getModelFromHomology

410. glucan 1,4-alpha-glucosidase, EC 2.4.1.25, 3.2.1.3, 3.2.1.33
   glycogen + H2O => D-glucose  (system)
   Genes: KQC40775.1 or KQC43300.1
   Note: Reaction included by getModelFromHomology

411. hexokinase (D-glucose:ATP), EC 2.7.1.1, 2.7.1.2
   ATP + D-glucose => ADP + D-glucose 6-phosphate + H+  (system)
   Genes: KQC42513.1 or KQC44095.1 or KQC44107.1 or KQC44498.1 or KQC45299.1
   Note: Reaction included by getModelFromHomology

412. phosphoglucomutase, EC 5.4.2.2
   D-glucose 6-phosphate <=> D-glucose 1-phosphate  (system)
   Genes: KQC41859.1 or KQC42744.1
   Note: Reaction included by getModelFromHomology

413. glutamate-5-semialdehyde dehydrogenase, EC 1.2.1.41
   H+ + L-gamma-glutamyl phosphate + NADPH => L-glutamic 5-semialdehyde + NADP(+) + phosphate  (system)
   Genes: KQC40854.1
   Note: Reaction included by getModelFromHomology

414. glycogen phosphorylase, EC 2.4.1.1
   glycogen + phosphate => D-glucose 1-phosphate  (system)
   Genes: KQC40753.1
   Note: Reaction included by getModelFromHomology

415. GTP cyclohydrolase II, EC 3.5.4.25
   GTP + 3 H2O => 2,5-diamino-4-hydroxy-6-(5-phosphoribosylamino)pyrimidine + diphosphate + formate + 2 H+  (system)
   Genes: KQC45387.1
   Note: Reaction included by getModelFromHomology

416. hexokinase (D-mannose:ATP), EC 2.7.1.1
   ATP + D-mannose => ADP + D-mannose 6-phosphate + H+  (system)
   Genes: KQC42513.1 or KQC44095.1 or KQC44107.1 or KQC44498.1 or KQC45299.1
   Note: Reaction included by getModelFromHomology

417. phosphomannomutase, EC 5.4.2.8
   D-mannose 1-phosphate <=> D-mannose 6-phosphate  (system)
   Genes: KQC44199.1
   Note: Reaction included by getModelFromHomology

418. itaconate-CoA ligase (ADP-forming), EC 6.2.1.5
   ATP + CoA + itaconate <=> ADP + itaconyl-CoA + phosphate  (system)
   Genes: KQC43662.1 and KQC41016.1
   Note: Reaction included by getModelFromHomology

419. L-allo-threonine aldolase, EC 4.1.2.48
   L-allothreonine => acetaldehyde + L-glycine  (system)
   Genes: KQC44272.1
   Note: Reaction included by getModelFromHomology

420. L-hydroxyproline reductase (NADP), EC 1.5.1.2
   1-pyrroline-3-hydroxy-5-carboxylic acid + 2 H+ + NADPH => L-proline + NADP(+)  (system)
   Genes: KQC44335.1
   Note: Reaction included by getModelFromHomology

421. proline oxidase (NAD), EC 1.5.5.2
   FAD + L-proline => 1-pyrroline-5-carboxylate + FADH2  (system)
   Genes: KQC42261.1
   Note: Reaction included by getModelFromHomology

422. pyrroline-5-carboxylate reductase, EC 1.5.1.2
   1-pyrroline-5-carboxylate + 2 H+ + NADPH => L-proline + NADP(+)  (system)
   Genes: KQC44335.1
   Note: Reaction included by getModelFromHomology

423. L-serine deaminase, EC 4.3.1.17, 4.3.1.19
   L-serine => ammonium + pyruvate  (system)
   Genes: KQC43360.1 or KQC45318.1
   Note: Reaction included by getModelFromHomology

424. mannose-1-phosphate guanylyltransferase, EC 2.7.7.13
   D-mannose 1-phosphate + GTP + H+ => diphosphate + GDP-alpha-D-mannose  (system)
   Genes: KQC45011.1
   Note: Reaction included by getModelFromHomology

425. methylisocitrate lyase, EC 4.1.3.30
   (2S,3R)-3-hydroxybutane-1,2,3-tricarboxylic acid => pyruvate + succinate  (system)
   Genes: KQC40627.1 or KQC44379.1
   Note: Reaction included by getModelFromHomology

426. nucleoside diphosphate kinase, EC 2.7.4.6
   ATP + dADP => ADP + dATP  (system)
   Genes: KQC42691.1
   Note: Reaction included by getModelFromHomology

427. nucleoside diphosphate kinase, EC 2.7.4.6
   ATP + dCDP => ADP + dCTP  (system)
   Genes: KQC42691.1
   Note: Reaction included by getModelFromHomology

428. nucleoside diphosphate kinase, EC 2.7.4.6
   ATP + dGDP => ADP + dGTP  (system)
   Genes: KQC42691.1
   Note: Reaction included by getModelFromHomology

429. nucleoside diphosphate kinase, EC 2.7.4.6
   ATP + dTDP => ADP + dTTP  (system)
   Genes: KQC42691.1
   Note: Reaction included by getModelFromHomology

430. nucleoside diphosphate kinase, EC 2.7.4.6
   ATP + GDP => ADP + GTP  (system)
   Genes: KQC42691.1
   Note: Reaction included by getModelFromHomology

431. nucleoside diphosphate kinase, EC 2.7.4.6
   ATP + IDP => ADP + ITP  (system)
   Genes: KQC42691.1
   Note: Reaction included by getModelFromHomology

432. nucleoside diphosphate kinase, EC 2.7.4.6
   ATP + dIDP <=> ADP + dITP  (system)
   Genes: KQC42691.1
   Note: Reaction included by getModelFromHomology

433. nucleoside diphosphate kinase, EC 2.7.4.6
   ATP + dUDP <=> ADP + dUTP  (system)
   Genes: KQC42691.1
   Note: Reaction included by getModelFromHomology

434. nucleoside-diphosphate kinase (ATP:UDP), EC 2.7.4.6
   ATP + UDP => ADP + UTP  (system)
   Genes: KQC42691.1
   Note: Reaction included by getModelFromHomology

435. O-acetylhomoserine (thiol)-lyase, EC 2.5.1.47, 2.5.1.49
   methanethiol + O-acetyl-L-homoserine => acetate + H+ + L-methionine  (system)
   Genes: KQC42387.1
   Note: Reaction included by getModelFromHomology

436. O-acetylhomoserine (thiol)-lyase, EC 2.5.1.47, 2.5.1.49
   hydrogen sulfide + O-acetyl-L-homoserine => acetate + H+ + L-homocysteine  (system)
   Genes: KQC42387.1
   Note: Reaction included by getModelFromHomology

437. purine-nucleoside phosphorylase, EC 2.4.2.1, 2.4.2.28, 3.2.2.3
   nicotinamide ribose + phosphate => alpha-D-ribose 1-phosphate(2-) + H+ + nicotinamide  (system)
   Genes: KQC44600.1 and KQC42144.1 and KQC42311.1
   Note: Reaction included by getModelFromHomology

438. guanosine phosphorylase, EC 2.4.2.1
   guanosine + phosphate <=> alpha-D-ribose 1-phosphate(2-) + guanine  (system)
   Genes: KQC42311.1
   Note: Reaction included by getModelFromHomology

439. inosine phosphorylase, EC 2.4.2.1
   inosine + phosphate <=> alpha-D-ribose 1-phosphate(2-) + hypoxanthine  (system)
   Genes: KQC42311.1
   Note: Reaction included by getModelFromHomology

440. tetrahydrofolate aminomethyltransferase, EC 1.4.4.2, 1.8.1.4, 2.1.2.10
   5,10-methenyl-THF + H2O => 5-formyltetrahydrofolic acid + H+  (system)
   Genes: (KQC45714.1 and KQC44949.1 and KQC40606.1) or (KQC44174.1 and KQC41939.1)
   Note: Reaction included by getModelFromHomology

441. UDPglucose 4-epimerase, EC 5.1.3.2, 5.1.3.3
   UDP-D-glucose <=> UDP-D-galactose  (system)
   Genes: KQC41284.1 or KQC43368.1 or KQC45436.1
   Note: Reaction included by getModelFromHomology

442. peroxisomal acyl-CoA thioesterase (16:1), EC 3.1.2.2
   H2O + palmitoleoyl-CoA(4-) => CoA + H+ + palmitoleate  (system)
   Genes: KQC42956.1
   Note: Reaction included by getModelFromHomology

443. peroxisomal acyl-CoA thioesterase (18:1), EC 3.1.2.2
   H2O + oleoyl-CoA => CoA + H+ + oleate  (system)
   Genes: KQC42956.1
   Note: Reaction included by getModelFromHomology

444. acyl-CoA oxidase (palmitoleoyl-CoA), EC 1.3.3.6
   oxygen + palmitoleoyl-CoA(4-) => hydrogen peroxide + trans-2,cis-9-hexadecadienoyl-CoA  (system)
   Genes: KQC44054.1
   Note: Reaction included by getModelFromHomology

445. acyl-CoA oxidase (oleoyl-CoA), EC 1.3.3.6
   oleoyl-CoA + oxygen => hydrogen peroxide + trans-2,cis-9-octadecadienoyl-CoA  (system)
   Genes: KQC44054.1
   Note: Reaction included by getModelFromHomology

446. acetyl-CoA C-acyltransferase (butanoyl-CoA), EC 2.3.1.16
   CoA + 3-oxohexanoyl-CoA => acetyl-CoA + butanoyl-CoA  (system)
   Genes: KQC43355.1
   Note: Reaction included by getModelFromHomology

447. peroxisomal acyl-CoA thioesterase (4:0), EC 3.1.2.2
   H2O + butanoyl-CoA => CoA + H+ + butyrate  (system)
   Genes: KQC42956.1
   Note: Reaction included by getModelFromHomology

448. acyl-CoA oxidase (butanoyl-CoA), EC 1.3.3.6
   oxygen + butanoyl-CoA => hydrogen peroxide + but-2-enoyl-CoA  (system)
   Genes: KQC44054.1
   Note: Reaction included by getModelFromHomology

449. acetyl-CoA C-acyltransferase (hexanoyl-CoA), EC 2.3.1.16
   CoA + 3-oxooctanoyl-CoA => acetyl-CoA + hexanoyl-CoA  (system)
   Genes: KQC43355.1
   Note: Reaction included by getModelFromHomology

450. peroxisomal acyl-CoA thioesterase (6:0), EC 3.1.2.2
   H2O + hexanoyl-CoA => CoA + H+ + hexanoate  (system)
   Genes: KQC42956.1
   Note: Reaction included by getModelFromHomology

451. acyl-CoA oxidase (hexanoyl-CoA), EC 1.3.3.6
   oxygen + hexanoyl-CoA => hydrogen peroxide + trans-hex-2-enoyl-CoA  (system)
   Genes: KQC44054.1
   Note: Reaction included by getModelFromHomology

452. acetyl-CoA C-acyltransferase (cis-tetradec-7-enoyl-CoA), EC 2.3.1.16
   CoA + 3-oxo-cis-hexadec-9-enoyl-CoA => acetyl-CoA + cis-tetradec-7-enoyl-CoA  (system)
   Genes: KQC43355.1
   Note: Reaction included by getModelFromHomology

453. acyl-CoA oxidase (cis-tetradec-7-enoyl-CoA), EC 1.3.3.6
   oxygen + cis-tetradec-7-enoyl-CoA => hydrogen peroxide + trans-2,cis-7-tetradecadienoyl-CoA  (system)
   Genes: KQC44054.1
   Note: Reaction included by getModelFromHomology

454. acetyl-CoA C-acyltransferase (cis-dodec-5-enoyl-CoA), EC 2.3.1.16
   CoA + 3-oxo-cis-tetradec-7-enoyl-CoA => acetyl-CoA + cis-dodec-5-enoyl-CoA  (system)
   Genes: KQC43355.1
   Note: Reaction included by getModelFromHomology

455. acyl-CoA oxidase (cis-dodec-5-enoyl-CoA), EC 1.3.3.6
   oxygen + cis-dodec-5-enoyl-CoA => hydrogen peroxide + trans-2,cis-5-dodecadienoyl-CoA  (system)
   Genes: KQC44054.1
   Note: Reaction included by getModelFromHomology

456. acetyl-CoA C-acyltransferase (cis-dec-3-enoyl-CoA), EC 2.3.1.16
   CoA + 3-oxo-cis-dodec-5-enoyl-CoA => acetyl-CoA + cis-dec-3-enoyl-CoA  (system)
   Genes: KQC43355.1
   Note: Reaction included by getModelFromHomology

457. acetyl-CoA C-acyltransferase (cis-hexadec-7-enoyl-CoA), EC 2.3.1.16
   CoA + 3-oxo-cis-octadec-9-enoyl-CoA => acetyl-CoA + cis-hexadec-7-enoyl-CoA  (system)
   Genes: KQC43355.1
   Note: Reaction included by getModelFromHomology

458. acyl-CoA oxidase (cis-hexadec-7-enoyl-CoA), EC 1.3.3.6
   oxygen + cis-hexadec-7-enoyl-CoA => hydrogen peroxide + trans-2,cis-7-hexadecadienoyl-CoA  (system)
   Genes: KQC44054.1
   Note: Reaction included by getModelFromHomology

459. acetyl-CoA C-acyltransferase (cis-tetradec-5-enoyl-CoA), EC 2.3.1.16
   CoA + 3-oxo-cis-hexadec-7-enoyl-CoA => acetyl-CoA + cis-tetradec-5-enoyl-CoA  (system)
   Genes: KQC43355.1
   Note: Reaction included by getModelFromHomology

460. acyl-CoA oxidase (cis-tetradec-5-enoyl-CoA), EC 1.3.3.6
   oxygen + cis-tetradec-5-enoyl-CoA => hydrogen peroxide + trans-2,cis-5-tetradecadienoyl-CoA  (system)
   Genes: KQC44054.1
   Note: Reaction included by getModelFromHomology

461. acetyl-CoA C-acyltransferase (cis-dodec-3-enoyl-CoA), EC 2.3.1.16
   CoA + 3-oxo-cis-tetradec-5-enoyl-CoA => acetyl-CoA + cis-dodec-3-enoyl-CoA  (system)
   Genes: KQC43355.1
   Note: Reaction included by getModelFromHomology

462. DGPP phosphatase (1-16:0, 2-16:1), vacuolar membrane, EC 3.1.3.-, 3.1.3.4, 3.1.3.81
   H2O + 1,2-diacylglycerol 3-diphosphate (1-16:0, 2-16:1) => H+ + phosphate + phosphatidate (1-16:0, 2-16:1)  (system)
   Genes: KQC44507.1 or KQC44708.1
   Note: Reaction included by getModelFromHomology

463. DGPP phosphatase (1-16:1, 2-16:1), vacuolar membrane, EC 3.1.3.-, 3.1.3.4, 3.1.3.81
   H2O + 1,2-diacylglycerol 3-diphosphate (1-16:1, 2-16:1) => H+ + phosphate + phosphatidate (1-16:1, 2-16:1)  (system)
   Genes: KQC44507.1 or KQC44708.1
   Note: Reaction included by getModelFromHomology

464. DGPP phosphatase (1-18:0, 2-16:1), vacuolar membrane, EC 3.1.3.-, 3.1.3.4, 3.1.3.81
   H2O + 1,2-diacylglycerol 3-diphosphate (1-18:0, 2-16:1) => H+ + phosphate + phosphatidate (1-18:0, 2-16:1)  (system)
   Genes: KQC44507.1 or KQC44708.1
   Note: Reaction included by getModelFromHomology

465. DGPP phosphatase (1-18:1, 2-16:1), vacuolar membrane, EC 3.1.3.-, 3.1.3.4, 3.1.3.81
   H2O + 1,2-diacylglycerol 3-diphosphate (1-18:1, 2-16:1) => H+ + phosphate + phosphatidate (1-18:1, 2-16:1)  (system)
   Genes: KQC44507.1 or KQC44708.1
   Note: Reaction included by getModelFromHomology

466. DGPP phosphatase (1-16:0, 2-18:1), vacuolar membrane, EC 3.1.3.-, 3.1.3.4, 3.1.3.81
   H2O + 1,2-diacylglycerol 3-diphosphate (1-16:0, 2-18:1) => H+ + phosphate + phosphatidate (1-16:0, 2-18:1)  (system)
   Genes: KQC44507.1 or KQC44708.1
   Note: Reaction included by getModelFromHomology

467. DGPP phosphatase (1-16:1, 2-18:1), vacuolar membrane, EC 3.1.3.-, 3.1.3.4, 3.1.3.81
   H2O + 1,2-diacylglycerol 3-diphosphate (1-16:1, 2-18:1) => H+ + phosphate + phosphatidate (1-16:1, 2-18:1)  (system)
   Genes: KQC44507.1 or KQC44708.1
   Note: Reaction included by getModelFromHomology

468. DGPP phosphatase (1-18:0, 2-18:1), vacuolar membrane, EC 3.1.3.-, 3.1.3.4, 3.1.3.81
   H2O + 1,2-diacylglycerol 3-diphosphate (1-18:0, 2-18:1) => H+ + phosphate + phosphatidate (1-18:0, 2-18:1)  (system)
   Genes: KQC44507.1 or KQC44708.1
   Note: Reaction included by getModelFromHomology

469. DGPP phosphatase (1-18:1, 2-18:1), vacuolar membrane, EC 3.1.3.-, 3.1.3.4, 3.1.3.81
   H2O + 1,2-diacylglycerol 3-diphosphate (1-18:1, 2-18:1) => H+ + phosphate + phosphatidate (1-18:1, 2-18:1)  (system)
   Genes: KQC44507.1 or KQC44708.1
   Note: Reaction included by getModelFromHomology

470. TAG lipase (1-16:0, 2-16:1, 3-16:0), lipid particle, EC 3.1.1.-, 3.1.1.3
   H2O + triglyceride (1-16:0, 2-16:1, 3-16:0) => H+ + palmitate + diglyceride (1-16:0, 2-16:1)  (system)
   Genes: KQC41069.1 or KQC42058.1 or KQC42546.1 or KQC45218.1 or KQC45605.1
   Note: Reaction included by getModelFromHomology

471. TAG lipase (1-16:0, 2-16:1, 3-16:1), lipid particle, EC 3.1.1.-, 3.1.1.3
   H2O + triglyceride (1-16:0, 2-16:1, 3-16:1) => H+ + palmitoleate + diglyceride (1-16:0, 2-16:1)  (system)
   Genes: KQC41069.1 or KQC42058.1 or KQC42546.1 or KQC45605.1
   Note: Reaction included by getModelFromHomology

472. TAG lipase (1-16:0, 2-16:1, 3-18:0), lipid particle, EC 3.1.1.-, 3.1.1.3
   H2O + triglyceride (1-16:0, 2-16:1, 3-18:0) => H+ + stearate + diglyceride (1-16:0, 2-16:1)  (system)
   Genes: KQC41069.1 or KQC42058.1 or KQC42546.1 or KQC45605.1
   Note: Reaction included by getModelFromHomology

473. TAG lipase (1-16:0, 2-16:1, 3-18:1), lipid particle, EC 3.1.1.-, 3.1.1.3
   H2O + triglyceride (1-16:0, 2-16:1, 3-18:1) => H+ + oleate + diglyceride (1-16:0, 2-16:1)  (system)
   Genes: KQC41069.1 or KQC42058.1 or KQC42546.1 or KQC45605.1
   Note: Reaction included by getModelFromHomology

474. TAG lipase (1-16:1, 2-16:1, 3-16:0), lipid particle, EC 3.1.1.-, 3.1.1.3
   H2O + triglyceride (1-16:1, 2-16:1, 3-16:0) => H+ + palmitate + diglyceride (1-16:1, 2-16:1)  (system)
   Genes: KQC41069.1 or KQC42058.1 or KQC42546.1 or KQC45605.1
   Note: Reaction included by getModelFromHomology

475. TAG lipase (1-16:1, 2-16:1, 3-16:1), lipid particle, EC 3.1.1.-, 3.1.1.3
   H2O + triglyceride (1-16:1, 2-16:1, 3-16:1) => H+ + palmitoleate + diglyceride (1-16:1, 2-16:1)  (system)
   Genes: KQC41069.1 or KQC42058.1 or KQC42546.1 or KQC45605.1
   Note: Reaction included by getModelFromHomology

476. TAG lipase (1-16:1, 2-16:1, 3-18:0), lipid particle, EC 3.1.1.-, 3.1.1.3
   H2O + triglyceride (1-16:1, 2-16:1, 3-18:0) => H+ + stearate + diglyceride (1-16:1, 2-16:1)  (system)
   Genes: KQC41069.1 or KQC42058.1 or KQC42546.1 or KQC45605.1
   Note: Reaction included by getModelFromHomology

477. TAG lipase (1-16:1, 2-16:1, 3-18:1), lipid particle, EC 3.1.1.-, 3.1.1.3
   H2O + triglyceride (1-16:1, 2-16:1, 3-18:1) => H+ + oleate + diglyceride (1-16:1, 2-16:1)  (system)
   Genes: KQC41069.1 or KQC42058.1 or KQC42546.1 or KQC45605.1
   Note: Reaction included by getModelFromHomology

478. TAG lipase (1-18:0, 2-16:1, 3-16:0), lipid particle, EC 3.1.1.-, 3.1.1.3
   H2O + triglyceride (1-18:0, 2-16:1, 3-16:0) => H+ + palmitate + diglyceride (1-18:0, 2-16:1)  (system)
   Genes: KQC41069.1 or KQC42058.1 or KQC42546.1 or KQC45605.1
   Note: Reaction included by getModelFromHomology

479. TAG lipase (1-18:0, 2-16:1, 3-16:1), lipid particle, EC 3.1.1.-, 3.1.1.3
   H2O + triglyceride (1-18:0, 2-16:1, 3-16:1) => H+ + palmitoleate + diglyceride (1-18:0, 2-16:1)  (system)
   Genes: KQC41069.1 or KQC42058.1 or KQC42546.1 or KQC45605.1
   Note: Reaction included by getModelFromHomology

480. TAG lipase (1-18:0, 2-16:1, 3-18:0), lipid particle, EC 3.1.1.-, 3.1.1.3
   H2O + triglyceride (1-18:0, 2-16:1, 3-18:0) => H+ + stearate + diglyceride (1-18:0, 2-16:1)  (system)
   Genes: KQC41069.1 or KQC42058.1 or KQC42546.1 or KQC45605.1
   Note: Reaction included by getModelFromHomology

481. TAG lipase (1-18:0, 2-16:1, 3-18:1), lipid particle, EC 3.1.1.-, 3.1.1.3
   H2O + triglyceride (1-18:0, 2-16:1, 3-18:1) => H+ + oleate + diglyceride (1-18:0, 2-16:1)  (system)
   Genes: KQC41069.1 or KQC42058.1 or KQC42546.1 or KQC45605.1
   Note: Reaction included by getModelFromHomology

482. TAG lipase (1-18:1, 2-16:1, 3-16:0), lipid particle, EC 3.1.1.-, 3.1.1.3
   H2O + triglyceride (1-18:1, 2-16:1, 3-16:0) => H+ + palmitate + diglyceride (1-18:1, 2-16:1)  (system)
   Genes: KQC41069.1 or KQC42058.1 or KQC42546.1 or KQC45605.1
   Note: Reaction included by getModelFromHomology

483. TAG lipase (1-18:1, 2-16:1, 3-16:1), lipid particle, EC 3.1.1.-, 3.1.1.3
   H2O + triglyceride (1-18:1, 2-16:1, 3-16:1) => H+ + palmitoleate + diglyceride (1-18:1, 2-16:1)  (system)
   Genes: KQC41069.1 or KQC42058.1 or KQC42546.1 or KQC45605.1
   Note: Reaction included by getModelFromHomology

484. TAG lipase (1-18:1, 2-16:1, 3-18:0), lipid particle, EC 3.1.1.-, 3.1.1.3
   H2O + triglyceride (1-18:1, 2-16:1, 3-18:0) => H+ + stearate + diglyceride (1-18:1, 2-16:1)  (system)
   Genes: KQC41069.1 or KQC42058.1 or KQC42546.1 or KQC45605.1
   Note: Reaction included by getModelFromHomology

485. TAG lipase (1-18:1, 2-16:1, 3-18:1), lipid particle, EC 3.1.1.-, 3.1.1.3
   H2O + triglyceride (1-18:1, 2-16:1, 3-18:1) => H+ + oleate + diglyceride (1-18:1, 2-16:1)  (system)
   Genes: KQC41069.1 or KQC42058.1 or KQC42546.1 or KQC45605.1
   Note: Reaction included by getModelFromHomology

486. TAG lipase (1-16:0, 2-18:1, 3-16:0), lipid particle, EC 3.1.1.-, 3.1.1.3
   H2O + triglyceride (1-16:0, 2-18:1, 3-16:0) => H+ + palmitate + diglyceride (1-16:0, 2-18:1)  (system)
   Genes: KQC41069.1 or KQC42058.1 or KQC42546.1 or KQC45605.1
   Note: Reaction included by getModelFromHomology

487. TAG lipase (1-16:0, 2-18:1, 3-16:1), lipid particle, EC 3.1.1.-, 3.1.1.3
   H2O + triglyceride (1-16:0, 2-18:1, 3-16:1) => H+ + palmitoleate + diglyceride (1-16:0, 2-18:1)  (system)
   Genes: KQC41069.1 or KQC42058.1 or KQC42546.1 or KQC45605.1
   Note: Reaction included by getModelFromHomology

488. TAG lipase (1-16:0, 2-18:1, 3-18:0), lipid particle, EC 3.1.1.-, 3.1.1.3
   H2O + triglyceride (1-16:0, 2-18:1, 3-18:0) => H+ + stearate + diglyceride (1-16:0, 2-18:1)  (system)
   Genes: KQC41069.1 or KQC42058.1 or KQC42546.1 or KQC45605.1
   Note: Reaction included by getModelFromHomology

489. TAG lipase (1-16:0, 2-18:1, 3-18:1), lipid particle, EC 3.1.1.-, 3.1.1.3
   H2O + triglyceride (1-16:0, 2-18:1, 3-18:1) => H+ + oleate + diglyceride (1-16:0, 2-18:1)  (system)
   Genes: KQC41069.1 or KQC42058.1 or KQC42546.1 or KQC45605.1
   Note: Reaction included by getModelFromHomology

490. TAG lipase (1-16:1, 2-18:1, 3-16:0), lipid particle, EC 3.1.1.-, 3.1.1.3
   H2O + triglyceride (1-16:1, 2-18:1, 3-16:0) => H+ + palmitate + diglyceride (1-16:1, 2-18:1)  (system)
   Genes: KQC41069.1 or KQC42058.1 or KQC42546.1 or KQC45605.1
   Note: Reaction included by getModelFromHomology

491. TAG lipase (1-16:1, 2-18:1, 3-16:1), lipid particle, EC 3.1.1.-, 3.1.1.3
   H2O + triglyceride (1-16:1, 2-18:1, 3-16:1) => H+ + palmitoleate + diglyceride (1-16:1, 2-18:1)  (system)
   Genes: KQC41069.1 or KQC42058.1 or KQC42546.1 or KQC45605.1
   Note: Reaction included by getModelFromHomology

492. TAG lipase (1-16:1, 2-18:1, 3-18:0), lipid particle, EC 3.1.1.-, 3.1.1.3
   H2O + triglyceride (1-16:1, 2-18:1, 3-18:0) => H+ + stearate + diglyceride (1-16:1, 2-18:1)  (system)
   Genes: KQC41069.1 or KQC42058.1 or KQC42546.1 or KQC45605.1
   Note: Reaction included by getModelFromHomology

493. TAG lipase (1-16:1, 2-18:1, 3-18:1), lipid particle, EC 3.1.1.-, 3.1.1.3
   H2O + triglyceride (1-16:1, 2-18:1, 3-18:1) => H+ + oleate + diglyceride (1-16:1, 2-18:1)  (system)
   Genes: KQC41069.1 or KQC42058.1 or KQC42546.1 or KQC45605.1
   Note: Reaction included by getModelFromHomology

494. TAG lipase (1-18:0, 2-18:1, 3-16:0), lipid particle, EC 3.1.1.-, 3.1.1.3
   H2O + triglyceride (1-18:0, 2-18:1, 3-16:0) => H+ + palmitate + diglyceride (1-18:0, 2-18:1)  (system)
   Genes: KQC41069.1 or KQC42058.1 or KQC42546.1 or KQC45605.1
   Note: Reaction included by getModelFromHomology

495. TAG lipase (1-18:0, 2-18:1, 3-16:1), lipid particle, EC 3.1.1.-, 3.1.1.3
   H2O + triglyceride (1-18:0, 2-18:1, 3-16:1) => H+ + palmitoleate + diglyceride (1-18:0, 2-18:1)  (system)
   Genes: KQC41069.1 or KQC42058.1 or KQC42546.1 or KQC45605.1
   Note: Reaction included by getModelFromHomology

496. TAG lipase (1-18:0, 2-18:1, 3-18:0), lipid particle, EC 3.1.1.-, 3.1.1.3
   H2O + triglyceride (1-18:0, 2-18:1, 3-18:0) => H+ + stearate + diglyceride (1-18:0, 2-18:1)  (system)
   Genes: KQC41069.1 or KQC42058.1 or KQC42546.1 or KQC45605.1
   Note: Reaction included by getModelFromHomology

497. TAG lipase (1-18:0, 2-18:1, 3-18:1), lipid particle, EC 3.1.1.-, 3.1.1.3
   H2O + triglyceride (1-18:0, 2-18:1, 3-18:1) => H+ + oleate + diglyceride (1-18:0, 2-18:1)  (system)
   Genes: KQC41069.1 or KQC42058.1 or KQC42546.1 or KQC45605.1
   Note: Reaction included by getModelFromHomology

498. TAG lipase (1-18:1, 2-18:1, 3-16:0), lipid particle, EC 3.1.1.-, 3.1.1.3
   H2O + triglyceride (1-18:1, 2-18:1, 3-16:0) => H+ + palmitate + diglyceride (1-18:1, 2-18:1)  (system)
   Genes: KQC41069.1 or KQC42058.1 or KQC42546.1 or KQC45605.1
   Note: Reaction included by getModelFromHomology

499. TAG lipase (1-18:1, 2-18:1, 3-16:1), lipid particle, EC 3.1.1.-, 3.1.1.3
   H2O + triglyceride (1-18:1, 2-18:1, 3-16:1) => H+ + palmitoleate + diglyceride (1-18:1, 2-18:1)  (system)
   Genes: KQC41069.1 or KQC42058.1 or KQC42546.1 or KQC45605.1
   Note: Reaction included by getModelFromHomology

500. TAG lipase (1-18:1, 2-18:1, 3-18:0), lipid particle, EC 3.1.1.-, 3.1.1.3
   H2O + triglyceride (1-18:1, 2-18:1, 3-18:0) => H+ + stearate + diglyceride (1-18:1, 2-18:1)  (system)
   Genes: KQC41069.1 or KQC42058.1 or KQC42546.1 or KQC45605.1
   Note: Reaction included by getModelFromHomology

501. TAG lipase (1-18:1, 2-18:1, 3-18:1), lipid particle, EC 3.1.1.-, 3.1.1.3
   H2O + triglyceride (1-18:1, 2-18:1, 3-18:1) => H+ + oleate + diglyceride (1-18:1, 2-18:1)  (system)
   Genes: KQC41069.1 or KQC42058.1 or KQC42546.1 or KQC45605.1
   Note: Reaction included by getModelFromHomology

502. raffinose invertase, EC 5.3.1.16
   raffinose => D-fructose + melibiose  (system)
   Genes: KQC43228.1 or KQC43234.1
   Note: Reaction included by getModelFromHomology

503. hexokinase (D-fructose:ATP), EC 2.7.1.1
   ATP + D-fructose => ADP + D-fructose 6-phosphate + H+  (system)
   Genes: KQC42513.1 or KQC44095.1 or KQC44107.1 or KQC44498.1 or KQC45299.1
   Note: Reaction included by getModelFromHomology